A KEGG organism pathway
Organism: Prochlorococcus marinus MIT 9515 (Prokaryotes > Bacteria > Cyanobacteriota > Prochlorococcus)
The steps and any description are KEGG's general ones. This genome's genes are matched to them by orthology.

Interactions and regulation (reference wiring, genes placed by orthology)
Key: -> activation, -| inhibition, => induced expression, =| repressed expression, --- binding, -+- dissociation, ..> indirect effect, -/- lost interaction, ... state change.
beta-Lactam antibiotics -| mrcB; P9515_00471 [mrdA]; P9515_05821 [ftsI]

Genes
mrcB (P9515_04891): putative penicillin binding protein [K05366; EC 2.4.99.28, 3.4.16.4]
P9515_00471: Putative penicillin-binding protein [K05515; EC 3.4.16.4]
P9515_05821: putative peptidoglycan synthetase (pbp transpeptidase domain) [K03587; EC 3.4.16.4]

Name of this pathway: beta-Lactam resistance - Prochlorococcus marinus MIT 9515
KEGG pathway pmc01501
Class: Human Diseases > Drug resistance: antimicrobial
